One subsystem of AGORA2 Enterobacter nov ERR2221249, a genome-scale metabolic model of Enterobacter nov ERR2221249, version 2.01: 23 reactions and 21 genes.

reaction | equation | compartment | EC | gene rule | PMID
Carbamoyl-Phosphate Synthase (Glutamine-Hydrolysing) | 2 ATP + L-glutamine + H2O + Bicarbonate => 2 ADP + Carbamoyl phosphate + L-glutamate + 2 H+ + phosphate | cytosol | 6.3.5.5 | ERR2221249.contigs.RAST.CDS.2273 and ERR2221249.contigs.RAST.CDS.2272 | -
aspartate carbamoyltransferase | L-aspartate + Carbamoyl phosphate => N-Carbamoyl-L-aspartate + H+ + phosphate | cytosol | 2.1.3.2 | ERR2221249.contigs.RAST.CDS.3134 or ERR2221249.contigs.RAST.CDS.3133 | -
Dihydroorotase | (S)-dihydroorotate + H2O <=> N-Carbamoyl-L-aspartate + H+ | cytosol | 3.5.2.3 | ERR2221249.contigs.RAST.CDS.3517 | -
CTP Synthase (Glutamine) | ATP + L-glutamine + H2O + UTP => ADP + CTP + L-glutamate + 2 H+ + phosphate | cytosol | 6.3.4.2 | ERR2221249.contigs.RAST.CDS.3424 or ERR2221249.contigs.RAST.CDS.3666 or ERR2221249.contigs.RAST.CDS.2479 | -
dihydoorotic acid dehydrogenase (quinone8) | (S)-dihydroorotate + Ubiquinone-8 => Orotate + Ubiquinol-8 | cytosol | 1.3.5.2 | ERR2221249.contigs.RAST.CDS.4307 | -
Orotidine-5-phosphate pyrophosphate phosphoribosyltransferase | Orotate + 5-Phospho-alpha-D-ribose 1-diphosphate => Orotidine 5-phosphate + Diphosphate | cytosol | 2.4.2.10 | ERR2221249.contigs.RAST.CDS.4646 | -
Orotidine-5-Phosphate Decarboxylase | H+ + Orotidine 5-phosphate => CO2 + UMP | cytosol | 4.1.1.23 | ERR2221249.contigs.RAST.CDS.3274 | -
dihydroorotic acid (menaquinone-8) | (S)-dihydroorotate + Menaquinone 8 => Menaquinol 8 + Orotate | cytosol | 1.3.5.2 | ERR2221249.contigs.RAST.CDS.4307 | -
Uridine Kinase (ATP:Uridine) | ATP + Uridine => ADP + H+ + UMP | cytosol | 2.7.1.213, 2.7.1.48 | ERR2221249.contigs.RAST.CDS.816 | -
cytidine kinase (dCTP:Cytidine) | Cytidine + dCTP => CMP + dCDP + H+ | cytosol | 2.7.1.48 | ERR2221249.contigs.RAST.CDS.816 | -
cytidine kinase (dUTP:Cytidine) | Cytidine + dUTP => CMP + dUDP + H+ | cytosol | 2.7.1.48 | ERR2221249.contigs.RAST.CDS.816 | -
cytidine kinase (dATP:Cytidine) | Cytidine + dATP => CMP + dADP + H+ | cytosol | 2.7.1.48 | ERR2221249.contigs.RAST.CDS.816 | -
cytidine kinase (dGTP:Cytidine) | Cytidine + dGTP => CMP + dGDP + H+ | cytosol | 2.7.1.48 | ERR2221249.contigs.RAST.CDS.816 | -
cytidine kinase (dTTP:Cytidine) | Cytidine + dTTP => CMP + dTDP + H+ | cytosol | 2.7.1.48 | ERR2221249.contigs.RAST.CDS.816 | -
uridine kinase (GTP:Uridine) | GTP + Uridine => GDP + H+ + UMP | cytosol | 2.7.1.48 | ERR2221249.contigs.RAST.CDS.816 | -
uridine kinase (ITP:Uridine) | ITP(3-) + Uridine => H+ + IDP(3-) + UMP | cytosol | 2.7.1.48 | ERR2221249.contigs.RAST.CDS.816 | -
uridine kinase (UTP:Uridine) | Uridine + UTP => H+ + UDP + UMP | cytosol | 2.7.1.48 | ERR2221249.contigs.RAST.CDS.816 | -
uridine kinase (dCTP:Uridine) | dCTP + Uridine => dCDP + H+ + UMP | cytosol | 2.7.1.48 | ERR2221249.contigs.RAST.CDS.816 | -
uridine kinase (dUTP:Uridine) | dUTP + Uridine => dUDP + H+ + UMP | cytosol | 2.7.1.48 | ERR2221249.contigs.RAST.CDS.816 | -
uridine kinase (dATP:Uridine) | dATP + Uridine => dADP + H+ + UMP | cytosol | 2.7.1.48 | ERR2221249.contigs.RAST.CDS.816 | -
uridine kinase (dGTP:Uridine) | dGTP + Uridine => dGDP + H+ + UMP | cytosol | 2.7.1.48 | ERR2221249.contigs.RAST.CDS.816 | -
uridine kinase (dTTP:Uridine) | dTTP + Uridine => dTDP + H+ + UMP | cytosol | 2.7.1.48 | ERR2221249.contigs.RAST.CDS.816 | -
yUMP synthetase | alpha-D-Ribose 5-phosphate + uracil <=> H2O + Pseudouridine 5-phosphate | cytosol | 4.2.1.70 | (ERR2221249.contigs.RAST.CDS.1610 and ERR2221249.contigs.RAST.CDS.5183) or (ERR2221249.contigs.RAST.CDS.3290 and ERR2221249.contigs.RAST.CDS.3505 and ERR2221249.contigs.RAST.CDS.3957 and ERR2221249.contigs.RAST.CDS.5065 and (ERR2221249.contigs.RAST.CDS.2252 or ERR2221249.contigs.RAST.CDS.5796) and ERR2221249.contigs.RAST.CDS.3451) | -

Subsystem: Pyrimidine synthesis